A KEGG organism pathway
Organism: Proteus terrae subsp. cibarius (Prokaryotes > Bacteria > Enterobacteria > Proteus) (part 3 of 3)
The steps and any description are KEGG's general ones. This genome's genes are matched to them by orthology.

Further reactions:
- Phosphatidylserine <=> Phosphatidylethanolamine. Phosphatidylserine <=> Phosphatidylethanolamine + CO2 (R02055, EC 4.1.1.65). Catalysed by phosphatidylserine decarboxylase: psd (F9282_01145).
- Phosphatidate <=> CDP-diacylglycerol. CTP + Phosphatidate <=> Diphosphate + CDP-diacylglycerol (R01799, EC 2.7.7.41). Catalysed by phosphatidate cytidylyltransferase: F9282_14845, cdsA (F9282_15280).
- Phosphatidate <=> 1-Acyl-sn-glycerol 3-phosphate. Phosphatidate + CoA <=> 1-Acyl-sn-glycerol 3-phosphate + Acyl-CoA (R02241, EC 2.3.1.51). Catalysed by 1-acyl-sn-glycerol-3-phosphate acyltransferase: F9282_15595.
- 1,2-Diacyl-sn-glycerol <=> Phosphatidate. ATP + 1,2-Diacyl-sn-glycerol <=> ADP + Phosphatidate (R02240, EC 2.7.1.107). Catalysed by diacylglycerol kinase (ATP): F9282_17890.
- Phosphatidylcholine <=> (9Z,12Z,15Z)-Octadecatrienoic acid. Phosphatidylcholine + H2O <=> 1-Acyl-sn-glycero-3-phosphocholine + (9Z,12Z,15Z)-Octadecatrienoic acid (R07859, EC 3.1.1.4). Catalysed by phospholipase A1/A2: pldA (F9282_01120).
- Phosphatidylcholine <=> (9Z,12Z,15Z)-Octadecatrienoic acid. Phosphatidylcholine + H2O <=> 2-Acyl-sn-glycero-3-phosphocholine + (9Z,12Z,15Z)-Octadecatrienoic acid (R07860, EC 3.1.1.32). Catalysed by phospholipase A1/A2: pldA.
- ADP <=> ATP. ATP + NDP <=> ADP + Nucleoside triphosphate (R00331, EC 2.7.4.6). Catalysed by nucleoside-diphosphate kinase: F9282_13010.
- L-Glutamate 5-semialdehyde <=> L-Glutamyl 5-phosphate. L-Glutamate 5-semialdehyde + Orthophosphate + NADP+ <=> L-Glutamyl 5-phosphate + NADPH + H+ (R03313, EC 1.2.1.41). Catalysed by glutamate-5-semialdehyde dehydrogenase: F9282_04360.
- N-Acetyl-L-glutamate 5-semialdehyde <=> N-Acetyl-L-glutamate 5-phosphate. N-Acetyl-L-glutamate 5-semialdehyde + Orthophosphate + NADP+ <=> N-Acetyl-L-glutamate 5-phosphate + NADPH + H+ (R03443, EC 1.2.1.38). Catalysed by N-acetyl-gamma-glutamyl-phosphate reductase: argC (F9282_00510).
- L-Ornithine <=> Putrescine. L-Ornithine <=> Putrescine + CO2 (R00670, EC 4.1.1.17). Catalysed by ornithine decarboxylase: F9282_14700.
- sn-Glycerol 3-phosphate <=> Glycerone phosphate. sn-Glycerol 3-phosphate + NAD+ <=> Glycerone phosphate + NADH + H+ (R00842, EC 1.1.1.94). Catalysed by glycerol-3-phosphate dehydrogenase (NAD(P)+): gpsA (F9282_00255).
- sn-Glycerol 3-phosphate <=> Glycerone phosphate. sn-Glycerol 3-phosphate + NADP+ <=> Glycerone phosphate + NADPH + H+ (R00844, EC 1.1.1.94). Catalysed by glycerol-3-phosphate dehydrogenase (NAD(P)+): gpsA.
- sn-Glycerol 3-phosphate <=> Glycerone phosphate. sn-Glycerol 3-phosphate + FAD <=> Glycerone phosphate + FADH2 (R00848, EC 1.1.5.3). Catalysed by glycerol-3-phosphate dehydrogenase: glpA (F9282_02175), F9282_18735; glycerol-3-phosphate dehydrogenase subunit B: glpB (F9282_02180); glycerol-3-phosphate dehydrogenase subunit C: glpC (F9282_02185).
- sn-Glycerol 3-phosphate <=> 1-Acyl-sn-glycerol 3-phosphate. sn-Glycerol 3-phosphate + Acyl-CoA <=> 1-Acyl-sn-glycerol 3-phosphate + CoA (R00851, EC 2.3.1.15). Catalysed by glycerol-3-phosphate O-acyltransferase: plsB (F9282_17895).
- sn-Glycerol 3-phosphate <=> 1-Acyl-sn-glycerol 3-phosphate. Acyl phosphate + sn-Glycerol 3-phosphate <=> 1-Acyl-sn-glycerol 3-phosphate + Orthophosphate (R12241, EC 2.3.1.275). Catalysed by acyl phosphate:glycerol-3-phosphate acyltransferase: plsY (F9282_15700).
- D-Ribulose 5-phosphate <=> D-Xylulose 5-phosphate (R01529, EC 5.1.3.1). Catalysed by ribulose-phosphate 3-epimerase: F9282_19265.
- 2-Polyprenyl-6-methoxyphenol <=> 2-Polyprenyl-6-methoxy-1,4-benzoquinone. 2-Polyprenyl-6-methoxyphenol + Oxygen <=> 2-Polyprenyl-6-methoxy-1,4-benzoquinone + H2O (R08773, EC 1.14.13.-). Catalysed by 2-octaprenyl-6-methoxyphenol hydroxylase: ubiH.
- 2-Polyprenyl-6-methoxy-1,4-benzoquinone <=> 2-Polyprenyl-3-methyl-6-methoxy-1,4-benzoquinone. 2-Polyprenyl-6-methoxy-1,4-benzoquinone + S-Adenosyl-L-methionine <=> 2-Polyprenyl-3-methyl-6-methoxy-1,4-benzoquinone + S-Adenosyl-L-homocysteine (R08774). Catalysed by demethylmenaquinone methyltransferase / 2-methoxy-6-polyprenyl-1,4-benzoquinol methylase: ubiE.
- 2-Polyprenyl-3-methyl-6-methoxy-1,4-benzoquinone <=> 2-Polyprenyl-3-methyl-5-hydroxy-6-methoxy-1,4-benzoquinone. 2-Polyprenyl-3-methyl-6-methoxy-1,4-benzoquinone + Reduced acceptor + Oxygen <=> 2-Polyprenyl-3-methyl-5-hydroxy-6-methoxy-1,4-benzoquinone + Acceptor + H2O (R08775, EC 1.14.13.-). Catalysed by 3-demethoxyubiquinol 3-hydroxylase: ubiF.
- D-Fructose 6-phosphate <=> D-Fructose 1,6-bisphosphate. ATP + D-Fructose 6-phosphate <=> ADP + D-Fructose 1,6-bisphosphate (R00756, EC 2.7.1.11). Catalysed by 6-phosphofructokinase 1: pfkA (F9282_00355).
- D-Fructose 1,6-bisphosphate <=> Glycerone phosphate + D-Glyceraldehyde 3-phosphate (R01068, EC 4.1.2.13). Catalysed by fructose-bisphosphate aldolase, class II: fbaA (F9282_03910); fructose-bisphosphate aldolase, class I: fbaB (F9282_11490).
- D-Glyceraldehyde 3-phosphate <=> Glycerone phosphate (R01015, EC 5.3.1.1). Catalysed by triosephosphate isomerase (TIM): tpiA (F9282_00365).
- D-Glyceraldehyde 3-phosphate <=> 3-Phospho-D-glyceroyl phosphate. D-Glyceraldehyde 3-phosphate + Orthophosphate + NAD+ <=> 3-Phospho-D-glyceroyl phosphate + NADH + H+ (R01061, EC 1.2.1.12). Catalysed by glyceraldehyde 3-phosphate dehydrogenase (phosphorylating): gapA (F9282_10750).
- D-Glyceraldehyde 3-phosphate + D-Fructose 6-phosphate <=> D-Erythrose 4-phosphate + D-Xylulose 5-phosphate. D-Fructose 6-phosphate + D-Glyceraldehyde 3-phosphate <=> D-Erythrose 4-phosphate + D-Xylulose 5-phosphate (R01067, EC 2.2.1.1). Catalysed by transketolase: tkt (F9282_03895).
- D-Glyceraldehyde 3-phosphate + Sedoheptulose 7-phosphate <=> D-Xylulose 5-phosphate + D-Ribose 5-phosphate. Sedoheptulose 7-phosphate + D-Glyceraldehyde 3-phosphate <=> D-Ribose 5-phosphate + D-Xylulose 5-phosphate (R01641, EC 2.2.1.1). Catalysed by transketolase: tkt.
- D-Ribose 5-phosphate <=> 5-Phospho-alpha-D-ribose 1-diphosphate. ATP + D-Ribose 5-phosphate <=> AMP + 5-Phospho-alpha-D-ribose 1-diphosphate (R01049, EC 2.7.6.1). Catalysed by ribose-phosphate pyrophosphokinase: F9282_10240.
- D-Ribose 5-phosphate <=> D-Ribulose 5-phosphate (R01056, EC 5.3.1.6). Catalysed by ribose 5-phosphate isomerase A: rpiA (F9282_13665); ribose 5-phosphate isomerase B: F9282_16870.
- D-Glyceraldehyde 3-phosphate + Sedoheptulose 7-phosphate <=> D-Erythrose 4-phosphate + D-Fructose 6-phosphate. Sedoheptulose 7-phosphate + D-Glyceraldehyde 3-phosphate <=> D-Erythrose 4-phosphate + D-Fructose 6-phosphate (R08575, EC 2.2.1.2). Catalysed by transaldolase: tal (F9282_02855).
- D-Fructose 6-phosphate <=> D-Fructose 1,6-bisphosphate. D-Fructose 1,6-bisphosphate + H2O <=> D-Fructose 6-phosphate + Orthophosphate (R00762, EC 3.1.3.11). Catalysed by fructose-1,6-bisphosphatase II: glpX (F9282_10915); fructose-1,6-bisphosphatase I: F9282_01345.
- 2-Oxoadipate <=> Glutaryl-CoA. 2-Oxoadipate + CoA + NAD+ <=> Glutaryl-CoA + CO2 + NADH + H+ (R01933, EC 1.2.1.-). Catalysed by dihydrolipoyl dehydrogenase: lpdA; 2-oxoglutarate dehydrogenase E2 component (dihydrolipoamide succinyltransferase): odhB.
- Chlortetracycline <=> 11a-Hydroxy-7-chlortetracycline. Chlortetracycline + NADPH + H+ + Oxygen <=> 11a-Hydroxy-7-chlortetracycline + NADP+ + H2O (R11526, EC 1.14.13.231). Catalysed by tetracycline 11a-monooxygenase, tetracycline resistance protein: tet(X) (F9282_16570).
- Indole <=> L-Tryptophan. L-Serine + Indole <=> L-Tryptophan + H2O (R00674, EC 4.2.1.20). Catalysed by tryptophan synthase alpha chain: trpA; tryptophan synthase beta chain: trpB.
- meso-2,6-Diaminoheptanedioate <=> L-2-Amino-6-oxoheptanedioate. meso-2,6-Diaminoheptanedioate + NADP+ + H2O <=> L-2-Amino-6-oxoheptanedioate + Ammonia + NADPH + H+ (R02755, EC 1.4.1.16). Catalysed by diaminopimelate dehydrogenase: F9282_03540.
- L-Arginine <=> Agmatine. L-Arginine <=> Agmatine + CO2 (R00566, EC 4.1.1.19). Catalysed by arginine decarboxylase: speA (F9282_13950).
- Agmatine <=> Putrescine. Agmatine + H2O <=> Putrescine + Urea (R01157, EC 3.5.3.11). Catalysed by agmatinase: speB (F9282_13945).
- Propanoyl-CoA <=> (S)-Methylmalonyl-CoA. ATP + Propanoyl-CoA + HCO3- <=> ADP + Orthophosphate + (S)-Methylmalonyl-CoA (R01859, EC 6.4.1.3). Catalysed by acetyl-CoA/propionyl-CoA/long-chain acyl-CoA carboxylase, biotin carboxylase, biotin carboxyl carrier protein: F9282_01995.
- Prephenate <=> 3-(4-Hydroxyphenyl)pyruvate. Prephenate + NAD+ <=> 3-(4-Hydroxyphenyl)pyruvate + CO2 + NADH + H+ (R01728, EC 1.3.1.12). Catalysed by chorismate mutase / prephenate dehydrogenase: tyrA.
- Isocitrate <=> Oxalosuccinate. Isocitrate + NADP+ <=> Oxalosuccinate + NADPH + H+ (R01899, EC 1.1.1.42). Catalysed by isocitrate dehydrogenase: F9282_07695.
- Oxalosuccinate <=> 2-Oxoglutarate. Oxalosuccinate <=> 2-Oxoglutarate + CO2 (R00268, EC 1.1.1.42). Catalysed by isocitrate dehydrogenase: F9282_07695.
- (S)-Malate <=> Fumarate. (S)-Malate <=> Fumarate + H2O (R01082, EC 4.2.1.2). Catalysed by fumarate hydratase, class II: fumC (F9282_09045).
- D-Glucose 1-phosphate <=> alpha-D-Glucose 6-phosphate (R00959, EC 5.4.2.2). Catalysed by phosphoglucomutase: F9282_04925.
- alpha-D-Glucose 6-phosphate <=> beta-D-Glucose 6-phosphate (R02739, EC 5.1.3.15, 5.3.1.9). Catalysed by glucose-6-phosphate 1-epimerase: F9282_10755; glucose-6-phosphate isomerase: F9282_17910.
- beta-D-Glucose 6-phosphate <=> D-Glucono-1,5-lactone 6-phosphate. beta-D-Glucose 6-phosphate + NADP+ <=> D-Glucono-1,5-lactone 6-phosphate + NADPH + H+ (R02736, EC 1.1.1.363, 1.1.1.49). Catalysed by glucose-6-phosphate 1-dehydrogenase: zwf (F9282_10020).
- D-Glucono-1,5-lactone 6-phosphate <=> 6-Phospho-D-gluconate. D-Glucono-1,5-lactone 6-phosphate + H2O <=> 6-Phospho-D-gluconate (R02035, EC 3.1.1.31). Catalysed by 6-phosphogluconolactonase: F9282_05200.
- 6-Phospho-D-gluconate <=> D-Ribulose 5-phosphate. 6-Phospho-D-gluconate + NADP+ <=> D-Ribulose 5-phosphate + CO2 + NADPH + H+ (R01528, EC 1.1.1.44). Catalysed by 6-phosphogluconate dehydrogenase: gndA (F9282_05490).
- 6-Phospho-D-gluconate <=> D-Ribulose 5-phosphate. 6-Phospho-D-gluconate + NAD+ <=> D-Ribulose 5-phosphate + CO2 + NADH + H+ (R10221, EC 1.1.1.343). Catalysed by 6-phosphogluconate dehydrogenase: gndA.
- beta-D-Glucose 6-phosphate <=> D-Glucono-1,5-lactone 6-phosphate. beta-D-Glucose 6-phosphate + NAD+ <=> D-Glucono-1,5-lactone 6-phosphate + NADH + H+ (R10907, EC 1.1.1.363). Catalysed by glucose-6-phosphate 1-dehydrogenase: zwf.
- alpha-D-Glucose 6-phosphate <=> beta-D-Fructose 6-phosphate (R02740, EC 5.3.1.9). Catalysed by glucose-6-phosphate isomerase: F9282_17910.
- alpha-D-Glucose 6-phosphate <=> D-Fructose 6-phosphate (R13199, EC 5.3.1.9). Catalysed by glucose-6-phosphate isomerase: F9282_17910.
- D-Glucose 1-phosphate <=> D-Glucose 6-phosphate (R08639, EC 5.4.2.2). Catalysed by phosphoglucomutase: F9282_04925.
- D-Gluconic acid <=> 6-Phospho-D-gluconate. ATP + D-Gluconic acid <=> ADP + 6-Phospho-D-gluconate (R01737, EC 2.7.1.12). Catalysed by gluconokinase: gntK (F9282_17185).
- D-Glucose 6-phosphate <=> D-Fructose 6-phosphate (R00771, EC 5.3.1.9). Catalysed by glucose-6-phosphate isomerase: F9282_17910.
- 1D-myo-Inositol 3-phosphate <=> myo-Inositol. 1D-myo-Inositol 3-phosphate + H2O <=> myo-Inositol + Orthophosphate (R01187, EC 3.1.3.25). Catalysed by myo-inositol-1(or 4)-monophosphatase: suhB (F9282_13080).
- Starch <=> D-Glucose 1-phosphate. Starch + Orthophosphate <=> Amylose + D-Glucose 1-phosphate (R02111, EC 2.4.1.1). Catalysed by glycogen phosphorylase: glgP (F9282_09520).
- L-Homoserine <=> O-Succinyl-L-homoserine. Succinyl-CoA + L-Homoserine <=> CoA + O-Succinyl-L-homoserine (R01777, EC 2.3.1.46). Catalysed by homoserine O-succinyltransferase/O-acetyltransferase: metA (F9282_17965).
- O-Succinyl-L-homoserine <=> Succinate + L-Cystathionine. O-Succinyl-L-homoserine + L-Cysteine <=> L-Cystathionine + Succinate (R03260, EC 2.5.1.48). Catalysed by cystathionine gamma-synthase: metB (F9282_00450).
- Succinate <=> Succinyl-CoA. ATP + Succinate + CoA <=> ADP + Orthophosphate + Succinyl-CoA (R00405, EC 6.2.1.5). Catalysed by succinyl-CoA synthetase alpha subunit: sucD (F9282_05030); succinyl-CoA synthetase beta subunit: sucC (F9282_05025).
- Succinate <=> Fumarate. Quinone + Succinate <=> Hydroquinone + Fumarate (R02164, EC 1.3.5.1). Catalysed by succinate dehydrogenase flavoprotein subunit: sdhA (F9282_05005); succinate dehydrogenase iron-sulfur subunit: F9282_05010; succinate dehydrogenase cytochrome b subunit: sdhC (F9282_04995); succinate dehydrogenase membrane anchor subunit: sdhD (F9282_05000); succinate dehydrogenase flavoprotein subunit: frdA (F9282_02135); succinate dehydrogenase iron-sulfur subunit: F9282_02130; succinate dehydrogenase subunit C: frdC (F9282_02125); succinate dehydrogenase subunit D: frdD (F9282_02120).
- L-Threonine <=> Glycine. L-Threonine <=> Glycine + Acetaldehyde (R00751, EC 4.1.2.48). Catalysed by threonine aldolase: F9282_09225.
- L-Threonine <=> 2-Oxobutanoate. L-Threonine <=> 2-Oxobutanoate + Ammonia (R00996, EC 4.3.1.19). Catalysed by threonine dehydratase: ilvA.
- Penicillin <=> Penicilloic acid. Penicillin + H2O <=> Penicilloic acid (R06363, EC 3.5.2.6). Catalysed by beta-lactamase class A: bla (F9282_10335).
- Fe-coproporphyrin III <=> Coproporphyrin III. Fe-coproporphyrin III + 2 H+ <=> Coproporphyrin III + Fe2+ (R11329, EC 4.99.1.9). Catalysed by protoporphyrin/coproporphyrin ferrochelatase: F9282_14790.
- Aminofructose 6-phosphate <=> Iminoerythrose 4-phosphate. Aminofructose 6-phosphate + D-Ribose 5-phosphate <=> Iminoerythrose 4-phosphate + Sedoheptulose 7-phosphate (R06590, EC 2.2.1.1). Catalysed by transketolase: tkt.
- AMP <=> ADP. ATP + AMP <=> 2 ADP (R00127, EC 2.7.4.3). Catalysed by adenylate kinase: F9282_14795.
- IMP <=> 1-(5'-Phosphoribosyl)-5-formamido-4-imidazolecarboxamide. IMP + H2O <=> 1-(5'-Phosphoribosyl)-5-formamido-4-imidazolecarboxamide (R01127, EC 3.5.4.10). Catalysed by phosphoribosylaminoimidazolecarboxamide formyltransferase / IMP cyclohydrolase: purH (F9282_18010).
- IMP <=> Xanthosine 5'-phosphate. IMP + NAD+ + H2O <=> Xanthosine 5'-phosphate + NADH + H+ (R01130, EC 1.1.1.205). Catalysed by IMP dehydrogenase: guaB (F9282_11245).
- Xanthosine 5'-phosphate <=> Xanthine. Xanthosine 5'-phosphate + Diphosphate <=> Xanthine + 5-Phospho-alpha-D-ribose 1-diphosphate (R02142, EC 2.4.2.22, 2.4.2.8). Catalysed by hypoxanthine phosphoribosyltransferase: hpt (F9282_03595); xanthine phosphoribosyltransferase: F9282_04340.
- Xanthosine 5'-phosphate <=> Xanthosine. Xanthosine 5'-phosphate + H2O <=> Xanthosine + Orthophosphate (R02719, EC 3.1.3.5). Catalysed by 5'-nucleotidase: F9282_03070, F9282_06520; 5'/3'-nucleotidase: surE (F9282_15050); 5'-nucleotidase / UDP-sugar diphosphatase: F9282_14765.
- Xanthosine <=> Xanthine. Xanthosine + Orthophosphate <=> Xanthine + alpha-D-Ribose 1-phosphate (R02297, EC 2.4.2.1). Catalysed by purine-nucleoside phosphorylase: deoD (F9282_16030).
- L-Asparagine <=> L-Aspartate. ATP + L-Aspartate + Ammonia <=> AMP + Diphosphate + L-Asparagine (R00483, EC 6.3.1.1). Catalysed by aspartate--ammonia ligase: F9282_19360.
- L-Asparagine <=> L-Aspartate. L-Asparagine + H2O <=> L-Aspartate + Ammonia (R00485, EC 3.5.1.1). Catalysed by L-asparaginase: ansB (F9282_05785), ansA (F9282_10730); L-asparaginase / beta-aspartyl-peptidase: F9282_09700.
- Sulfate <=> Adenylyl sulfate. ATP + Sulfate <=> Diphosphate + Adenylyl sulfate (R00529, EC 2.7.7.4). Catalysed by sulfate adenylyltransferase subunit 1: cysN (F9282_15080); sulfate adenylyltransferase subunit 2: cysD (F9282_15085).
- N-Acetylornithine <=> L-Ornithine. N-Acetylornithine + H2O <=> Acetate + L-Ornithine (R00669, EC 3.5.1.16). Catalysed by acetylornithine deacetylase: argE (F9282_00505).
- Ethanol <=> Acetaldehyde. Ethanol + NAD+ <=> Acetaldehyde + NADH + H+ (R00754, EC 1.1.1.1). Catalysed by S-(hydroxymethyl)glutathione dehydrogenase / alcohol dehydrogenase: F9282_04820; acetaldehyde dehydrogenase / alcohol dehydrogenase: adhE (F9282_10655); alcohol dehydrogenase: yiaY (F9282_05520).
- 5-Phosphoribosylamine <=> 5-Phospho-alpha-D-ribose 1-diphosphate. 5-Phosphoribosylamine + Diphosphate + L-Glutamate <=> L-Glutamine + 5-Phospho-alpha-D-ribose 1-diphosphate + H2O (R01072, EC 2.4.2.14). Catalysed by amidophosphoribosyltransferase: purF (F9282_12595).
- L-Leucine <=> 4-Methyl-2-oxopentanoate. L-Leucine + 2-Oxoglutarate <=> 4-Methyl-2-oxopentanoate + L-Glutamate (R01090, EC 2.6.1.42). Catalysed by branched-chain amino acid aminotransferase: ilvE.
- alpha-D-Glucose <=> beta-D-Glucose (R01602, EC 5.1.3.3). Catalysed by aldose 1-epimerase: galM (F9282_13430).
- Apo-[acyl-carrier protein] <=> Acyl-carrier protein. CoA + Apo-[acyl-carrier protein] <=> Adenosine 3',5'-bisphosphate + Acyl-carrier protein (R01625, EC 2.7.8.7). Catalysed by holo-[acyl-carrier protein] synthase: F9282_13190.
- (S)-3-Hydroxybutanoyl-CoA <=> Acetoacetyl-CoA. (S)-3-Hydroxybutanoyl-CoA + NAD+ <=> Acetoacetyl-CoA + NADH + H+ (R01975, EC 1.1.1.35). Catalysed by 3-hydroxyacyl-CoA dehydrogenase / enoyl-CoA hydratase / 3-hydroxybutyryl-CoA epimerase: fadJ (F9282_12705); 3-hydroxyacyl-CoA dehydrogenase / enoyl-CoA hydratase / 3-hydroxybutyryl-CoA epimerase / enoyl-CoA isomerase: fadB (F9282_01925).
- N-Acetylornithine <=> N-Acetyl-L-glutamate 5-semialdehyde. N-Acetylornithine + 2-Oxoglutarate <=> N-Acetyl-L-glutamate 5-semialdehyde + L-Glutamate (R02283, EC 2.6.1.11). Catalysed by acetylornithine/N-succinyldiaminopimelate aminotransferase: F9282_18265.
- (S)-3-Hydroxybutanoyl-CoA <=> Crotonoyl-CoA. (S)-3-Hydroxybutanoyl-CoA <=> Crotonoyl-CoA + H2O (R03026, EC 4.2.1.17). Catalysed by 3-hydroxyacyl-CoA dehydrogenase / enoyl-CoA hydratase / 3-hydroxybutyryl-CoA epimerase: fadJ; 3-hydroxyacyl-CoA dehydrogenase / enoyl-CoA hydratase / 3-hydroxybutyryl-CoA epimerase / enoyl-CoA isomerase: fadB.
- 5-Phosphoribosylamine <=> 5'-Phosphoribosylglycinamide. ATP + 5-Phosphoribosylamine + Glycine <=> ADP + Orthophosphate + 5'-Phosphoribosylglycinamide (R04144, EC 6.3.4.13). Catalysed by phosphoribosylamine---glycine ligase: purD (F9282_18015).
- 5'-Phosphoribosylglycinamide <=> 5'-Phosphoribosyl-N-formylglycinamide. 10-Formyltetrahydrofolate + 5'-Phosphoribosylglycinamide <=> Tetrahydrofolate + 5'-Phosphoribosyl-N-formylglycinamide (R04325, EC 2.1.2.2). Catalysed by phosphoribosylglycinamide formyltransferase 1: purN (F9282_11415).
- 5'-Phosphoribosyl-N-formylglycinamide <=> 2-(Formamido)-N1-(5'-phosphoribosyl)acetamidine. ATP + 5'-Phosphoribosyl-N-formylglycinamide + L-Glutamine + H2O <=> ADP + Orthophosphate + 2-(Formamido)-N1-(5'-phosphoribosyl)acetamidine + L-Glutamate (R04463, EC 6.3.5.3). Catalysed by phosphoribosylformylglycinamidine synthase: purL (F9282_13140).
- 2-(Formamido)-N1-(5'-phosphoribosyl)acetamidine <=> Aminoimidazole ribotide. ATP + 2-(Formamido)-N1-(5'-phosphoribosyl)acetamidine <=> ADP + Orthophosphate + Aminoimidazole ribotide (R04208, EC 6.3.3.1). Catalysed by phosphoribosylformylglycinamidine cyclo-ligase: purM (F9282_11410).
- Aminoimidazole ribotide <=> 5-Carboxyamino-1-(5-phospho-D-ribosyl)imidazole. ATP + Aminoimidazole ribotide + HCO3- <=> ADP + Orthophosphate + 5-Carboxyamino-1-(5-phospho-D-ribosyl)imidazole (R07404, EC 6.3.4.18). Catalysed by 5-(carboxyamino)imidazole ribonucleotide synthase: purK (F9282_14685).
- 5-Carboxyamino-1-(5-phospho-D-ribosyl)imidazole <=> 1-(5-Phospho-D-ribosyl)-5-amino-4-imidazolecarboxylate (R07405, EC 5.4.99.18). Catalysed by 5-(carboxyamino)imidazole ribonucleotide mutase: purE (F9282_14680).
- 1-(5-Phospho-D-ribosyl)-5-amino-4-imidazolecarboxylate <=> 1-(5'-Phosphoribosyl)-5-amino-4-(N-succinocarboxamide)-imidazole. ATP + 1-(5-Phospho-D-ribosyl)-5-amino-4-imidazolecarboxylate + L-Aspartate <=> ADP + Orthophosphate + 1-(5'-Phosphoribosyl)-5-amino-4-(N-succinocarboxamide)-imidazole (R04591, EC 6.3.2.6). Catalysed by phosphoribosylaminoimidazole-succinocarboxamide synthase: purC (F9282_11340).
- 1-(5'-Phosphoribosyl)-5-amino-4-(N-succinocarboxamide)-imidazole <=> 1-(5'-Phosphoribosyl)-5-amino-4-imidazolecarboxamide. 1-(5'-Phosphoribosyl)-5-amino-4-(N-succinocarboxamide)-imidazole <=> Fumarate + 1-(5'-Phosphoribosyl)-5-amino-4-imidazolecarboxamide (R04559, EC 4.3.2.2). Catalysed by adenylosuccinate lyase: purB (F9282_07670), F9282_19100.
- 1-(5'-Phosphoribosyl)-5-amino-4-imidazolecarboxamide <=> 1-(5'-Phosphoribosyl)-5-formamido-4-imidazolecarboxamide. 10-Formyltetrahydrofolate + 1-(5'-Phosphoribosyl)-5-amino-4-imidazolecarboxamide <=> Tetrahydrofolate + 1-(5'-Phosphoribosyl)-5-formamido-4-imidazolecarboxamide (R04560, EC 2.1.2.3). Catalysed by phosphoribosylaminoimidazolecarboxamide formyltransferase / IMP cyclohydrolase: purH.
- 5'-Phosphoribosylglycinamide <=> 5'-Phosphoribosyl-N-formylglycinamide. Formate + ATP + 5'-Phosphoribosylglycinamide <=> ADP + Orthophosphate + 5'-Phosphoribosyl-N-formylglycinamide (R06974, EC 6.3.1.21). Catalysed by phosphoribosylglycinamide formyltransferase 2: purT (F9282_14805).
- (2S,3S)-3-Hydroxy-2-methylbutanoyl-CoA <=> 2-Methylacetoacetyl-CoA. (2S,3S)-3-Hydroxy-2-methylbutanoyl-CoA + NAD+ <=> 2-Methylacetoacetyl-CoA + NADH + H+ (R04203, EC 1.1.1.35). Catalysed by 3-hydroxyacyl-CoA dehydrogenase / enoyl-CoA hydratase / 3-hydroxybutyryl-CoA epimerase: fadJ; 3-hydroxyacyl-CoA dehydrogenase / enoyl-CoA hydratase / 3-hydroxybutyryl-CoA epimerase / enoyl-CoA isomerase: fadB.
- (2S,3S)-3-Hydroxy-2-methylbutanoyl-CoA <=> 2-Methylbut-2-enoyl-CoA. (2S,3S)-3-Hydroxy-2-methylbutanoyl-CoA <=> 2-Methylbut-2-enoyl-CoA + H2O (R04204, EC 4.2.1.17). Catalysed by 3-hydroxyacyl-CoA dehydrogenase / enoyl-CoA hydratase / 3-hydroxybutyryl-CoA epimerase: fadJ; 3-hydroxyacyl-CoA dehydrogenase / enoyl-CoA hydratase / 3-hydroxybutyryl-CoA epimerase / enoyl-CoA isomerase: fadB.
- 2-Octaprenyl-6-methoxy-1,4-benzoquinone <=> 2-Octaprenyl-3-methyl-6-methoxy-1,4-benzoquinone. 2-Octaprenyl-6-methoxy-1,4-benzoquinone + S-Adenosyl-L-methionine <=> 2-Octaprenyl-3-methyl-6-methoxy-1,4-benzoquinone + S-Adenosyl-L-homocysteine (R04990). Catalysed by demethylmenaquinone methyltransferase / 2-methoxy-6-polyprenyl-1,4-benzoquinol methylase: ubiE.
- 2-Octaprenyl-3-methyl-5-hydroxy-6-methoxy-1,4-benzoquinone <=> Ubiquinone-8. 2-Octaprenyl-3-methyl-5-hydroxy-6-methoxy-1,4-benzoquinone + S-Adenosyl-L-methionine <=> Ubiquinone-8 + S-Adenosyl-L-homocysteine (R05614, EC 2.1.1.64). Catalysed by 2-polyprenyl-6-hydroxyphenyl methylase / 3-demethylubiquinone-9 3-methyltransferase: ubiG.
- Very-long-chain acyl-CoA <=> Very-long-chain alpha-carboxyacyl-CoA. ATP + Very-long-chain acyl-CoA + HCO3- <=> ADP + Orthophosphate + Very-long-chain alpha-carboxyacyl-CoA (R13256, EC 6.4.1.-). Catalysed by acetyl-CoA/propionyl-CoA/long-chain acyl-CoA carboxylase, biotin carboxylase, biotin carboxyl carrier protein: F9282_01995.
- UDP-glucose <=> D-Glucose 1-phosphate. UTP + D-Glucose 1-phosphate <=> Diphosphate + UDP-glucose (R00289, EC 2.7.7.9). Catalysed by UTP--glucose-1-phosphate uridylyltransferase: galU (F9282_10675).
- D-Fructose <=> D-Fructose 6-phosphate. ATP + D-Fructose <=> ADP + D-Fructose 6-phosphate (R00760, EC 2.7.1.4). Catalysed by fructokinase: F9282_14815.
- Sucrose <=> D-Fructose. Sucrose + H2O <=> D-Fructose + D-Glucose (R00801, EC 3.2.1.26). Catalysed by beta-fructofuranosidase: F9282_09605, F9282_14820.
- Enzyme N6-(dihydrolipoyl)lysine + NAD+ <=> Enzyme N6-(lipoyl)lysine + NADH + H+ (R07618, EC 1.8.1.4). Catalysed by dihydrolipoyl dehydrogenase: lpdA.

Other genes on the map:
- glpE (F9282_18720): thiosulfate sulfurtransferase GlpE [K02439; EC 2.8.1.1]
- plsX (F9282_07525): phosphate acyltransferase PlsX [K03621; EC 2.3.1.274]
- F9282_01530: SCP2 domain-containing protein [K24843]

Name of this pathway: Biosynthesis of secondary metabolites - Proteus terrae subsp. cibarius
KEGG pathway pcib01110

Modules complete in this genome:
- Valine/isoleucine biosynthesis, pyruvate => valine / 2-oxobutanoate => isoleucine (M00019)
- Cysteine biosynthesis, serine => cysteine (M00021)
- Shikimate pathway, phosphoenolpyruvate + erythrose-4P => chorismate (M00022)
- Tryptophan biosynthesis, chorismate => tryptophan (M00023)
- Phenylalanine biosynthesis, chorismate => phenylpyruvate => phenylalanine (M00024)
- Riboflavin biosynthesis, plants and bacteria, GTP => riboflavin/FMN/FAD (M00125)
- C10-C20 isoprenoid biosynthesis, bacteria (M00364)
- Histidine biosynthesis, PRPP => histidine (M00026)
- Glyoxylate cycle (M00012)
- Menaquinone biosynthesis, chorismate (+ polyprenyl-PP) => menaquinol (M00116)
- Ubiquinone biosynthesis, prokaryotes, chorismate (+ polyprenyl-PP) => ubiquinol (M00117)
- Pantothenate biosynthesis, valine/L-aspartate => pantothenate (M00119)
- Threonine biosynthesis, aspartate => homoserine => threonine (M00018)
- Heme biosynthesis, plants and bacteria, glutamate => heme (M00121)
- C5 isoprenoid biosynthesis, non-mevalonate pathway (M00096)
- Leucine biosynthesis, 2-oxoisovalerate => 2-oxoisocaproate (M00432)
- Siroheme biosynthesis, glutamyl-tRNA => siroheme (M00846)
- Ubiquinone biosynthesis, O2-independent, prokaryotes, chorismate (+ polyprenyl-PP) => ubiquinol (M00989)
